# Biosynthesis of amino acids - Abyssibius alkaniclasticus
KEGG pathway aalk01230
Organism: Abyssibius alkaniclasticus (Prokaryotes > Bacteria > Alphaproteobacteria > Abyssibius)
Projected from a reference pathway through KEGG orthologs, so not all of it need apply to this organism.
Only part of this genome's gene assignments is listed here.
Class: Pathway map

This map presents a modular architecture of the biosynthesis pathways of twenty amino acids, which may be viewed as consisting of the core part and its extensions. The core part is the KEGG module for conversion of three-carbon compounds from glyceraldehyde-3P to pyruvate, together with the pathways around serine and glycine. This KEGG module is the most conserved one in the KEGG MODULE database and is found in almost all the completely sequenced genomes. The extensions are the pathways containing the reaction modules RM001, RM033, RM032, and RM002 for biosynthesis of branched-chain amino acids (left) and basic amino acids (bottom), and the pathways for biosynthesis of histidine and aromatic amino acids (top right). It is interesting to note that the so-called essential amino acids that cannot be synthesized in human and other organisms generally appear in these extensions. Furthermore, the bottom extension of basic amino acids appears to be most divergent containing multiple pathways for lysine biosynthesis and multiple gene sets for arginine biosynthesis.

Valine/isoleucine biosynthesis, pyruvate => valine / 2-oxobutanoate => isoleucine (module M00019, complete in this genome):
(1) Pyruvate => (S)-2-Acetolactate. (S)-2-Acetolactate + CO2 <=> 2 Pyruvate (R00226, EC 2.2.1.6). Catalysed by acetolactate synthase I/III small subunit: ilvN (LGT41_0013950).
(2) (S)-2-Acetolactate <=> 3-Hydroxy-3-methyl-2-oxobutanoic acid (R05071, EC 1.1.1.86). Catalysed by ketol-acid reductoisomerase: ilvC (LGT41_0013980).
(3) 3-Hydroxy-3-methyl-2-oxobutanoic acid => (R)-2,3-Dihydroxy-3-methylbutanoate. (R)-2,3-Dihydroxy-3-methylbutanoate + NADP+ <=> 3-Hydroxy-3-methyl-2-oxobutanoic acid + NADPH + H+ (R04440, EC 1.1.1.86). Catalysed by ketol-acid reductoisomerase: ilvC.
  Alternative to steps 2-3: (S)-2-Acetolactate => (R)-2,3-Dihydroxy-3-methylbutanoate. (R)-2,3-Dihydroxy-3-methylbutanoate + NADP+ <=> (S)-2-Acetolactate + NADPH + H+ (R04439, EC 1.1.1.86). Catalysed by ketol-acid reductoisomerase: ilvC.
(4) (R)-2,3-Dihydroxy-3-methylbutanoate => 3-Methyl-2-oxobutanoic acid. (R)-2,3-Dihydroxy-3-methylbutanoate <=> 3-Methyl-2-oxobutanoic acid + H2O (R04441, EC 4.2.1.9). Catalysed by dihydroxy-acid dehydratase: ilvD (LGT41_0004460).
(5) 3-Methyl-2-oxobutanoic acid <=> L-Valine. Reaction R01214.
(6) New starting compound: 2-Oxobutanoate => (S)-2-Aceto-2-hydroxybutanoate. Pyruvate + 2-Oxobutanoate <=> (S)-2-Aceto-2-hydroxybutanoate + CO2 (R08648, EC 2.2.1.6). Catalysed by acetolactate synthase I/III small subunit: ilvN.
(7) (S)-2-Aceto-2-hydroxybutanoate <=> (R)-3-Hydroxy-3-methyl-2-oxopentanoate (R05069, EC 1.1.1.86). Catalysed by ketol-acid reductoisomerase: ilvC.
(8) (R)-3-Hydroxy-3-methyl-2-oxopentanoate => (R)-2,3-Dihydroxy-3-methylpentanoate. (R)-2,3-Dihydroxy-3-methylpentanoate + NADP+ <=> (R)-3-Hydroxy-3-methyl-2-oxopentanoate + NADPH + H+ (R05068, EC 1.1.1.86). Catalysed by ketol-acid reductoisomerase: ilvC.
(9) (R)-2,3-Dihydroxy-3-methylpentanoate => (S)-3-Methyl-2-oxopentanoic acid. (R)-2,3-Dihydroxy-3-methylpentanoate <=> (S)-3-Methyl-2-oxopentanoic acid + H2O (R05070, EC 4.2.1.9). Catalysed by dihydroxy-acid dehydratase: ilvD.
(10) (S)-3-Methyl-2-oxopentanoic acid <=> L-Isoleucine. Reaction R02199.

Lysine biosynthesis, succinyl-DAP pathway, aspartate => lysine (module M00016, complete in this genome):
(1) L-Aspartate => 4-Phospho-L-aspartate. Reaction R00480.
(2) 4-Phospho-L-aspartate => L-Aspartate 4-semialdehyde. Reaction R02291.
(3) L-Aspartate 4-semialdehyde => (2S,4S)-4-Hydroxy-2,3,4,5-tetrahydrodipicolinate. Reaction R10147.
(4) (2S,4S)-4-Hydroxy-2,3,4,5-tetrahydrodipicolinate => 2,3,4,5-Tetrahydrodipicolinate. 2,3,4,5-Tetrahydrodipicolinate + NAD+ + H2O <=> (2S,4S)-4-Hydroxy-2,3,4,5-tetrahydrodipicolinate + NADH + H+ (R04198, EC 1.17.1.8). Catalysed by 4-hydroxy-tetrahydrodipicolinate reductase: dapB (LGT41_0004715). Alternatively: 2,3,4,5-Tetrahydrodipicolinate + NADP+ + H2O <=> (2S,4S)-4-Hydroxy-2,3,4,5-tetrahydrodipicolinate + NADPH + H+ (R04199, EC 1.17.1.8). Catalysed by 4-hydroxy-tetrahydrodipicolinate reductase: dapB.
(5) 2,3,4,5-Tetrahydrodipicolinate => N-Succinyl-2-L-amino-6-oxoheptanedioate. Succinyl-CoA + 2,3,4,5-Tetrahydrodipicolinate + H2O <=> CoA + N-Succinyl-2-L-amino-6-oxoheptanedioate (R04365, EC 2.3.1.117). Catalysed by 2,3,4,5-tetrahydropyridine-2,6-dicarboxylate N-succinyltransferase: dapD (LGT41_0007630).
(6) N-Succinyl-2-L-amino-6-oxoheptanedioate => N-Succinyl-LL-2,6-diaminoheptanedioate. N-Succinyl-LL-2,6-diaminoheptanedioate + 2-Oxoglutarate <=> N-Succinyl-2-L-amino-6-oxoheptanedioate + L-Glutamate (R04475, EC 2.6.1.17). Catalysed by acetylornithine/N-succinyldiaminopimelate aminotransferase: LGT41_0002170.
(7) N-Succinyl-LL-2,6-diaminoheptanedioate => LL-2,6-Diaminoheptanedioate. N-Succinyl-LL-2,6-diaminoheptanedioate + H2O <=> Succinate + LL-2,6-Diaminoheptanedioate (R02734, EC 3.5.1.18). Catalysed by succinyl-diaminopimelate desuccinylase: dapE (LGT41_0007620).
(8) LL-2,6-Diaminoheptanedioate <=> meso-2,6-Diaminoheptanedioate (R02735, EC 5.1.1.7). Catalysed by diaminopimelate epimerase: dapF (LGT41_0007230).
(9) meso-2,6-Diaminoheptanedioate => L-Lysine. meso-2,6-Diaminoheptanedioate <=> L-Lysine + CO2 (R00451, EC 4.1.1.20). Catalysed by diaminopimelate decarboxylase: lysA (LGT41_0000655).

Ornithine biosynthesis, glutamate => ornithine (module M00028, complete in this genome):
(1) L-Glutamate => N-Acetyl-L-glutamate. Acetyl-CoA + L-Glutamate <=> CoA + N-Acetyl-L-glutamate (R00259, EC 2.3.1.1). Catalysed by glutamate N-acetyltransferase / amino-acid N-acetyltransferase: argJ (LGT41_0003260).
(2) N-Acetyl-L-glutamate => N-Acetyl-L-glutamate 5-phosphate. ATP + N-Acetyl-L-glutamate <=> ADP + N-Acetyl-L-glutamate 5-phosphate (R02649, EC 2.7.2.8). Catalysed by acetylglutamate kinase: argB (LGT41_0007150).
(3) N-Acetyl-L-glutamate 5-phosphate => N-Acetyl-L-glutamate 5-semialdehyde. N-Acetyl-L-glutamate 5-semialdehyde + Orthophosphate + NADP+ <=> N-Acetyl-L-glutamate 5-phosphate + NADPH + H+ (R03443, EC 1.2.1.38). Catalysed by N-acetyl-gamma-glutamyl-phosphate reductase: argC (LGT41_0012035).
(4) N-Acetyl-L-glutamate 5-semialdehyde => N-Acetylornithine. N-Acetylornithine + 2-Oxoglutarate <=> N-Acetyl-L-glutamate 5-semialdehyde + L-Glutamate (R02283, EC 2.6.1.11). Catalysed by acetylornithine/N-succinyldiaminopimelate aminotransferase: LGT41_0002170.
(5) N-Acetylornithine => L-Ornithine. N-Acetylornithine + H2O <=> Acetate + L-Ornithine (R00669, EC 3.5.1.16). Catalysed by acetylornithine deacetylase: argE (LGT41_0006195). Alternatively: N-Acetylornithine + L-Glutamate <=> L-Ornithine + N-Acetyl-L-glutamate (R02282, EC 2.3.1.35). Catalysed by glutamate N-acetyltransferase / amino-acid N-acetyltransferase: argJ.

Glycolysis, core module involving three-carbon compounds (module M00002, complete in this genome):
(1) Glycerone phosphate <=> D-Glyceraldehyde 3-phosphate. D-Glyceraldehyde 3-phosphate <=> Glycerone phosphate (R01015, EC 5.3.1.1). Catalysed by triosephosphate isomerase (TIM): tpiA (LGT41_0008505).
(2) D-Glyceraldehyde 3-phosphate <=> 3-Phospho-D-glyceroyl phosphate. D-Glyceraldehyde 3-phosphate + Orthophosphate + NAD+ <=> 3-Phospho-D-glyceroyl phosphate + NADH + H+ (R01061, EC 1.2.1.12). Catalysed by glyceraldehyde 3-phosphate dehydrogenase (phosphorylating): gap (LGT41_0007765).
(3) 3-Phospho-D-glyceroyl phosphate <=> 3-Phospho-D-glycerate. ATP + 3-Phospho-D-glycerate <=> ADP + 3-Phospho-D-glyceroyl phosphate (R01512, EC 2.7.2.3). Catalysed by phosphoglycerate kinase: LGT41_0014050.
(4) 3-Phospho-D-glycerate <=> 2-Phospho-D-glycerate. 2-Phospho-D-glycerate <=> 3-Phospho-D-glycerate (R01518, EC 5.4.2.12). Catalysed by 2,3-bisphosphoglycerate-independent phosphoglycerate mutase: gpmI (LGT41_0001835).
(5) 2-Phospho-D-glycerate <=> Phosphoenolpyruvate. 2-Phospho-D-glycerate <=> Phosphoenolpyruvate + H2O (R00658, EC 4.2.1.11). Catalysed by enolase 1/2/3: eno (LGT41_0013480).
(6) Phosphoenolpyruvate => Pyruvate. ATP + Pyruvate <=> ADP + Phosphoenolpyruvate (R00200, EC 2.7.1.40). Catalysed by pyruvate kinase: pyk (LGT41_0000875).

Tryptophan biosynthesis, chorismate => tryptophan (module M00023, complete in this genome):
(1) Chorismate => Anthranilate. Chorismate + Ammonia <=> Anthranilate + Pyruvate + H2O (R00985, EC 4.1.3.27). Catalysed by anthranilate synthase component I: trpE (LGT41_0012945); anthranilate synthase component II: LGT41_0012955. Alternatively: Chorismate + L-Glutamine <=> Anthranilate + Pyruvate + L-Glutamate (R00986, EC 4.1.3.27). Catalysed by anthranilate synthase component I: trpE; anthranilate synthase component II: LGT41_0012955.
(2) Anthranilate => N-(5-Phospho-D-ribosyl)anthranilate. N-(5-Phospho-D-ribosyl)anthranilate + Diphosphate <=> Anthranilate + 5-Phospho-alpha-D-ribose 1-diphosphate (R01073, EC 2.4.2.18). Catalysed by anthranilate phosphoribosyltransferase: trpD (LGT41_0012960).
(3) N-(5-Phospho-D-ribosyl)anthranilate => 1-(2-Carboxyphenylamino)-1-deoxy-D-ribulose 5-phosphate. Reaction R03509.
(4) 1-(2-Carboxyphenylamino)-1-deoxy-D-ribulose 5-phosphate => Indoleglycerol phosphate. 1-(2-Carboxyphenylamino)-1-deoxy-D-ribulose 5-phosphate <=> Indoleglycerol phosphate + CO2 + H2O (R03508, EC 4.1.1.48). Catalysed by indole-3-glycerol phosphate synthase: trpC (LGT41_0012965).
(5) Indoleglycerol phosphate => L-Tryptophan. L-Serine + Indoleglycerol phosphate <=> L-Tryptophan + D-Glyceraldehyde 3-phosphate + H2O (R02722, EC 4.2.1.20). Catalysed by tryptophan synthase alpha chain: trpA (LGT41_0006770); tryptophan synthase beta chain: trpB (LGT41_0006700).

Pentose phosphate pathway, non-oxidative phase, fructose-6P => ribose-5P (module M00007, complete in this genome):
(1) D-Fructose 6-phosphate + D-Glyceraldehyde 3-phosphate <=> D-Erythrose 4-phosphate + D-Xylulose 5-phosphate (R01067, EC 2.2.1.1). Catalysed by transketolase: tkt (LGT41_0014040).
(2) D-Erythrose 4-phosphate + D-Fructose 6-phosphate <=> Sedoheptulose 7-phosphate + D-Glyceraldehyde 3-phosphate. Sedoheptulose 7-phosphate + D-Glyceraldehyde 3-phosphate <=> D-Erythrose 4-phosphate + D-Fructose 6-phosphate (R08575, EC 2.2.1.2). Catalysed by transaldolase: fsa (LGT41_0001750).
(3) Sedoheptulose 7-phosphate + D-Glyceraldehyde 3-phosphate <=> D-Ribose 5-phosphate + D-Xylulose 5-phosphate (R01641, EC 2.2.1.1). Catalysed by transketolase: tkt.
(4) D-Xylulose 5-phosphate <=> D-Ribulose 5-phosphate. D-Ribulose 5-phosphate <=> D-Xylulose 5-phosphate (R01529, EC 5.1.3.1). Catalysed by ribulose-phosphate 3-epimerase: rpe (LGT41_0003495).
(5) D-Ribulose 5-phosphate <=> D-Ribose 5-phosphate. D-Ribose 5-phosphate <=> D-Ribulose 5-phosphate (R01056, EC 5.3.1.6). Catalysed by ribose 5-phosphate isomerase A: rpiA (LGT41_0015130).

Shikimate pathway, phosphoenolpyruvate + erythrose-4P => chorismate (module M00022, complete in this genome):
(1) Phosphoenolpyruvate + D-Erythrose 4-phosphate => 2-Dehydro-3-deoxy-D-arabino-heptonate 7-phosphate. Reaction R01826.
(2) 2-Dehydro-3-deoxy-D-arabino-heptonate 7-phosphate => 3-Dehydroquinate. 2-Dehydro-3-deoxy-D-arabino-heptonate 7-phosphate <=> 3-Dehydroquinate + Orthophosphate (R03083, EC 4.2.3.4). Catalysed by 3-dehydroquinate synthase: aroB (LGT41_0011605).
(3) 3-Dehydroquinate => 3-Dehydroshikimate. 3-Dehydroquinate <=> 3-Dehydroshikimate + H2O (R03084, EC 4.2.1.10). Catalysed by 3-dehydroquinate dehydratase II: aroQ (LGT41_0004365).
(4) 3-Dehydroshikimate => Shikimate. Reaction R02413.
(5) Shikimate => Shikimate 3-phosphate. Reaction R02412.
(6) Shikimate 3-phosphate => 5-O-(1-Carboxyvinyl)-3-phosphoshikimate. Phosphoenolpyruvate + Shikimate 3-phosphate <=> Orthophosphate + 5-O-(1-Carboxyvinyl)-3-phosphoshikimate (R03460, EC 2.5.1.19). Catalysed by 3-phosphoshikimate 1-carboxyvinyltransferase: aroA (LGT41_0006665).
(7) 5-O-(1-Carboxyvinyl)-3-phosphoshikimate => Chorismate. 5-O-(1-Carboxyvinyl)-3-phosphoshikimate <=> Chorismate + Orthophosphate (R01714, EC 4.2.3.5). Catalysed by chorismate synthase: aroC (LGT41_0000255).

Serine biosynthesis, glycerate-3P => serine (module M00020, complete in this genome):
(1) 3-Phospho-D-glycerate <=> 3-Phosphonooxypyruvate. 3-Phospho-D-glycerate + NAD+ <=> 3-Phosphonooxypyruvate + NADH + H+ (R01513, EC 1.1.1.95). Catalysed by D-3-phosphoglycerate dehydrogenase / 2-oxoglutarate reductase: serA (LGT41_0015165).
(2) 3-Phosphonooxypyruvate <=> O-Phospho-L-serine. O-Phospho-L-serine + 2-Oxoglutarate <=> 3-Phosphonooxypyruvate + L-Glutamate (R04173, EC 2.6.1.52). Catalysed by phosphoserine aminotransferase: LGT41_0015170.
(3) O-Phospho-L-serine => L-Serine. O-Phospho-L-serine + H2O <=> L-Serine + Orthophosphate (R00582, EC 3.1.3.3). Catalysed by phosphoserine phosphatase: serB (LGT41_0013530).

Citrate cycle, first carbon oxidation, oxaloacetate => 2-oxoglutarate (module M00010, complete in this genome):
(1) Oxaloacetate + Acetyl-CoA => Citrate. Citrate + CoA <=> Acetyl-CoA + H2O + Oxaloacetate (R00351, EC 2.3.3.1). Catalysed by citrate synthase: LGT41_0012995.
(2) Citrate => Isocitrate. Citrate <=> cis-Aconitate + H2O (R01325, EC 4.2.1.3). Catalysed by aconitate hydratase: acnA (LGT41_0009675). Then: Isocitrate <=> cis-Aconitate + H2O (R01900, EC 4.2.1.3). Catalysed by aconitate hydratase: acnA. Alternatively: Citrate <=> Isocitrate (R01324, EC 4.2.1.3). Catalysed by aconitate hydratase: acnA.
(3) Isocitrate => 2-Oxoglutarate. Isocitrate + NADP+ <=> Oxalosuccinate + NADPH + H+ (R01899, EC 1.1.1.42). Catalysed by isocitrate dehydrogenase: LGT41_0010970, LGT41_0011985. Then: Oxalosuccinate <=> 2-Oxoglutarate + CO2 (R00268, EC 1.1.1.42). Catalysed by isocitrate dehydrogenase: LGT41_0010970, LGT41_0011985. Alternatively: Isocitrate + NADP+ <=> 2-Oxoglutarate + CO2 + NADPH + H+ (R00267, EC 1.1.1.42). Catalysed by isocitrate dehydrogenase: LGT41_0010970, LGT41_0011985.

Cysteine biosynthesis, serine => cysteine (module M00021, complete in this genome):
(1) L-Serine => O-Acetyl-L-serine. L-Serine + Acetyl-CoA <=> O-Acetyl-L-serine + CoA (R00586, EC 2.3.1.30). Catalysed by serine O-acetyltransferase: cysE (LGT41_0014080).
(2) O-Acetyl-L-serine + Hydrogen sulfide => L-Cysteine. O-Acetyl-L-serine + Hydrogen sulfide <=> L-Cysteine + Acetate (R00897, EC 2.5.1.47). Catalysed by cysteine synthase: cysK (LGT41_0004850).

Proline biosynthesis, glutamate => proline (module M00015, complete in this genome):
(1) L-Glutamate => L-Glutamyl 5-phosphate. ATP + L-Glutamate <=> ADP + L-Glutamyl 5-phosphate (R00239, EC 2.7.2.11). Catalysed by glutamate 5-kinase: proB (LGT41_0011540).
(2) L-Glutamyl 5-phosphate => L-Glutamate 5-semialdehyde. Reaction R03313.
(3) L-Glutamate 5-semialdehyde => (S)-1-Pyrroline-5-carboxylate. L-Glutamate 5-semialdehyde <=> (S)-1-Pyrroline-5-carboxylate + H2O (R03314). Non-enzymatic.
(4) (S)-1-Pyrroline-5-carboxylate => L-Proline. L-Proline + NADP+ <=> (S)-1-Pyrroline-5-carboxylate + NADPH + H+ (R01251, EC 1.5.1.2). Catalysed by pyrroline-5-carboxylate reductase: proC (LGT41_0001445).

Arginine biosynthesis, glutamate => acetylcitrulline => arginine (module M00845, partly present):
(1) L-Glutamate => N-Acetyl-L-glutamate. Reaction R00259 (argJ), as in step 1 of module M00028.
(2) N-Acetyl-L-glutamate => N-Acetyl-L-glutamate 5-phosphate. Reaction R02649 (argB), as in step 2 of module M00028.
(3) N-Acetyl-L-glutamate 5-phosphate => N-Acetyl-L-glutamate 5-semialdehyde. Reaction R03443 (argC), as in step 3 of module M00028.
(4) N-Acetyl-L-glutamate 5-semialdehyde => N-Acetylornithine. Reaction R02283 (LGT41_0002170), as in step 4 of module M00028.
(5) N-Acetylornithine + Carbamoyl phosphate => N-Acetyl-L-citrulline. Reaction R07245.
(6) N-Acetyl-L-citrulline => L-Citrulline. N-Acetyl-L-citrulline + H2O <=> Acetate + L-Citrulline (R09107, EC 3.5.1.16). Catalysed by acetylornithine deacetylase: argE.
(7) L-Citrulline + L-Aspartate => N-(L-Arginino)succinate. Reaction R01954.
(8) N-(L-Arginino)succinate => L-Arginine + Fumarate. N-(L-Arginino)succinate <=> Fumarate + L-Arginine (R01086, EC 4.3.2.1). Catalysed by argininosuccinate lyase: argH (LGT41_0000670).

Histidine biosynthesis, PRPP => histidine (module M00026, partly present):
(1) 5-Phospho-alpha-D-ribose 1-diphosphate => 1-(5-Phospho-D-ribosyl)-ATP. 1-(5-Phospho-D-ribosyl)-ATP + Diphosphate <=> ATP + 5-Phospho-alpha-D-ribose 1-diphosphate (R01071, EC 2.4.2.17). Catalysed by ATP phosphoribosyltransferase: hisG (LGT41_0007580); ATP phosphoribosyltransferase regulatory subunit: LGT41_0007575.
(2) 1-(5-Phospho-D-ribosyl)-ATP => Phosphoribosyl-AMP. Reaction R04035.
(3) Phosphoribosyl-AMP => 5-(5-Phospho-D-ribosylaminoformimino)-1-(5-phosphoribosyl)-imidazole-4-carboxamide. Phosphoribosyl-AMP + H2O <=> 5-(5-Phospho-D-ribosylaminoformimino)-1-(5-phosphoribosyl)-imidazole-4-carboxamide (R04037, EC 3.5.4.19). Catalysed by phosphoribosyl-AMP cyclohydrolase: hisI (LGT41_0012120).
(4) 5-(5-Phospho-D-ribosylaminoformimino)-1-(5-phosphoribosyl)-imidazole-4-carboxamide <=> N-(5'-Phospho-D-1'-ribulosylformimino)-5-amino-1-(5''-phospho-D-ribosyl)-4-imidazolecarboxamide (R04640, EC 5.3.1.16). Catalysed by phosphoribosylformimino-5-aminoimidazole carboxamide ribotide isomerase: hisA (LGT41_0015005).
(5) N-(5'-Phospho-D-1'-ribulosylformimino)-5-amino-1-(5''-phospho-D-ribosyl)-4-imidazolecarboxamide => D-erythro-1-(Imidazol-4-yl)glycerol 3-phosphate. N-(5'-Phospho-D-1'-ribulosylformimino)-5-amino-1-(5''-phospho-D-ribosyl)-4-imidazolecarboxamide + L-Glutamine <=> D-erythro-1-(Imidazol-4-yl)glycerol 3-phosphate + 1-(5'-Phosphoribosyl)-5-amino-4-imidazolecarboxamide + L-Glutamate (R04558, EC 4.3.2.10). Catalysed by imidazole glycerol-phosphate synthase subunit HisF: hisF (LGT41_0015010); imidazole glycerol-phosphate synthase subunit HisH: hisH (LGT41_0014990).
(6) D-erythro-1-(Imidazol-4-yl)glycerol 3-phosphate => 3-(Imidazol-4-yl)-2-oxopropyl phosphate. D-erythro-1-(Imidazol-4-yl)glycerol 3-phosphate <=> 3-(Imidazol-4-yl)-2-oxopropyl phosphate + H2O (R03457, EC 4.2.1.19). Catalysed by imidazoleglycerol-phosphate dehydratase: hisB (LGT41_0014985).
(7) 3-(Imidazol-4-yl)-2-oxopropyl phosphate => L-Histidinol phosphate. Reaction R03243.
(8) L-Histidinol phosphate => L-Histidinol. Reaction R03013.
(9) L-Histidinol => L-Histidinal. L-Histidinol + NAD+ <=> L-Histidinal + NADH + H+ (R03012, EC 1.1.1.23). Catalysed by histidinol dehydrogenase: hisD (LGT41_0014450).
(10) L-Histidinal => L-Histidine. L-Histidinal + H2O + NAD+ <=> L-Histidine + NADH + H+ (R01163, EC 1.1.1.23). Catalysed by histidinol dehydrogenase: hisD.

Urea cycle (module M00029, partly present):
(1) Ammonia => Carbamoyl phosphate. Reaction R00149.
(2) Carbamoyl phosphate + L-Ornithine => L-Citrulline. Carbamoyl phosphate + L-Ornithine <=> Orthophosphate + L-Citrulline (R01398, EC 2.1.3.3). Catalysed by ornithine carbamoyltransferase: argF (LGT41_0002165), argF (LGT41_0009085).
(3) L-Citrulline + L-Aspartate => N-(L-Arginino)succinate. Reaction R01954.
(4) N-(L-Arginino)succinate => L-Arginine + Fumarate. Reaction R01086 (argH), as in step 8 of module M00845.
(5) L-Arginine => L-Ornithine + Urea. L-Arginine + H2O <=> L-Ornithine + Urea (R00551, EC 3.5.3.1). Catalysed by arginase: rocF (LGT41_0000300).

Tyrosine biosynthesis, chorismate => HPP => tyrosine (module M00025, partly present):
(1) Chorismate => Prephenate. Reaction R01715.
(2) Prephenate => 3-(4-Hydroxyphenyl)pyruvate. Prephenate + NAD+ <=> 3-(4-Hydroxyphenyl)pyruvate + CO2 + NADH + H+ (R01728, EC 1.3.1.12). Catalysed by cyclohexadieny/prephenate dehydrogenase: LGT41_0001735.
(3) 3-(4-Hydroxyphenyl)pyruvate => L-Tyrosine. L-Tyrosine + 2-Oxoglutarate <=> 3-(4-Hydroxyphenyl)pyruvate + L-Glutamate (R00734, EC 2.6.1.57). Catalysed by aromatic-amino-acid transaminase: LGT41_0006500.

Tyrosine biosynthesis, chorismate => arogenate => tyrosine (module M00040, partly present):
(1) Chorismate => Prephenate. Reaction R01715.
(2) Prephenate => L-Arogenate. Oxaloacetate + L-Arogenate <=> L-Aspartate + Prephenate (R01731, EC 2.6.1.57). Catalysed by aromatic-amino-acid transaminase: LGT41_0006500.
(3) L-Arogenate => L-Tyrosine. L-Arogenate + NAD+ <=> L-Tyrosine + CO2 + NADH + H+ (R00732, EC 1.3.1.43). Catalysed by cyclohexadieny/prephenate dehydrogenase: LGT41_0001735.

Further reactions:
  L-Homoserine => O-Succinyl-L-homoserine. Succinyl-CoA + L-Homoserine <=> CoA + O-Succinyl-L-homoserine (R01777, EC 2.3.1.46). Catalysed by homoserine O-succinyltransferase/O-acetyltransferase: metA (LGT41_0013390).
  L-Cystathionine => L-Homocysteine. L-Cystathionine + H2O <=> L-Homocysteine + Ammonia + Pyruvate (R01286, EC 4.4.1.13). Catalysed by cysteine-S-conjugate beta-lyase: LGT41_0000595.
  L-Homocysteine => L-Methionine. 5-Methyltetrahydrofolate + L-Homocysteine <=> Tetrahydrofolate + L-Methionine (R00946, EC 2.1.1.13). Catalysed by 5-methyltetrahydrofolate--homocysteine methyltransferase: bmt (LGT41_0012535).
  L-Threonine => 2-Oxobutanoate. L-Threonine <=> 2-Oxobutanoate + Ammonia (R00996, EC 4.3.1.19). Catalysed by threonine dehydratase: LGT41_0006595.
  L-Methionine => S-Adenosyl-L-methionine. Orthophosphate + Diphosphate + S-Adenosyl-L-methionine <=> ATP + L-Methionine + H2O (R00177, EC 2.5.1.6). Catalysed by S-adenosylmethionine synthetase: metK (LGT41_0006650).
  O-Phospho-L-homoserine => L-Threonine. O-Phospho-L-homoserine + H2O <=> L-Threonine + Orthophosphate (R01466, EC 4.2.3.1). Catalysed by threonine synthase: thrC (LGT41_0006395).
  D-Fructose 1,6-bisphosphate <=> D-Glyceraldehyde 3-phosphate. D-Fructose 1,6-bisphosphate <=> Glycerone phosphate + D-Glyceraldehyde 3-phosphate (R01068, EC 4.1.2.13). Catalysed by fructose-bisphosphate aldolase, class I: LGT41_0014055.
  (R)-2-Methylmalate => 2-Methylmaleate. (R)-2-Methylmalate <=> 2-Methylmaleate + H2O (R03896, EC 4.2.1.35). Catalysed by 3-isopropylmalate/(R)-2-methylmalate dehydratase large subunit: leuC (LGT41_0003800); 3-isopropylmalate/(R)-2-methylmalate dehydratase small subunit: leuD (LGT41_0003815).
  2-Methylmaleate => D-erythro-3-Methylmalate. 2-Methylmaleate + H2O <=> D-erythro-3-Methylmalate (R03898, EC 4.2.1.35). Catalysed by 3-isopropylmalate/(R)-2-methylmalate dehydratase large subunit: leuC; 3-isopropylmalate/(R)-2-methylmalate dehydratase small subunit: leuD.
  Phenylpyruvate => L-Phenylalanine. L-Phenylalanine + 2-Oxoglutarate <=> Phenylpyruvate + L-Glutamate (R00694, EC 2.6.1.57). Catalysed by aromatic-amino-acid transaminase: LGT41_0006500.
  Pyruvate => Oxaloacetate. ATP + Pyruvate + HCO3- <=> ADP + Orthophosphate + Oxaloacetate (R00344, EC 6.4.1.1). Catalysed by pyruvate carboxylase: LGT41_0011350.
  3-Methyl-2-oxobutanoic acid => alpha-Isopropylmalate. alpha-Isopropylmalate + CoA <=> Acetyl-CoA + 3-Methyl-2-oxobutanoic acid + H2O (R01213, EC 2.3.3.13). Catalysed by 2-isopropylmalate synthase: cimA (LGT41_0011800), LGT41_0015325.
  alpha-Isopropylmalate => (2R,3S)-3-Isopropylmalate. (2R,3S)-3-Isopropylmalate <=> alpha-Isopropylmalate (R10170, EC 4.2.1.33). Catalysed by 3-isopropylmalate/(R)-2-methylmalate dehydratase large subunit: leuC; 3-isopropylmalate/(R)-2-methylmalate dehydratase small subunit: leuD.
  L-Glutamate => L-Glutamine. ATP + L-Glutamate + Ammonia <=> ADP + Orthophosphate + L-Glutamine (R00253, EC 6.3.1.2). Catalysed by glutamine synthetase: LGT41_0007750, LGT41_0008400, LGT41_0011210, LGT41_0011400, glnA (LGT41_0012885).
  L-Glutamine => L-Glutamate. 2 L-Glutamate + NADP+ <=> L-Glutamine + 2-Oxoglutarate + NADPH + H+ (R00114, EC 1.4.1.13). Catalysed by glutamate synthase (NADPH) large chain: gltB (LGT41_0003720).
  Glycine <=> L-Serine. 5,10-Methylenetetrahydrofolate + Glycine + H2O <=> Tetrahydrofolate + L-Serine (R00945, EC 2.1.2.1). Catalysed by glycine hydroxymethyltransferase: LGT41_0002010, LGT41_0014845.
  L-Serine => Pyruvate. L-Serine <=> Pyruvate + Ammonia (R00220, EC 4.3.1.19). Catalysed by threonine dehydratase: LGT41_0006595.
  (S)-1-Pyrroline-5-carboxylate => L-Proline. L-Proline + NAD+ <=> (S)-1-Pyrroline-5-carboxylate + NADH + H+ (R01248, EC 1.5.1.2). Catalysed by pyrroline-5-carboxylate reductase: proC.
  O-Phospho-L-serine => L-Cysteine. O-Phospho-L-serine + Hydrogen sulfide <=> L-Cysteine + Orthophosphate (R07274, EC 2.5.1.47). Catalysed by cysteine synthase: cysK.
  L-Histidinol => L-Histidine. L-Histidinol + 2 NAD+ + H2O <=> L-Histidine + 2 NADH + 2 H+ (R01158, EC 1.1.1.23). Catalysed by histidinol dehydrogenase: hisD.

Modules complete in this genome:
  Valine/isoleucine biosynthesis, pyruvate => valine / 2-oxobutanoate => isoleucine (M00019)
  Serine biosynthesis, glycerate-3P => serine (M00020)
  Cysteine biosynthesis, serine => cysteine (M00021)
  Shikimate pathway, phosphoenolpyruvate + erythrose-4P => chorismate (M00022)
  Tryptophan biosynthesis, chorismate => tryptophan (M00023)
  Phenylalanine biosynthesis, chorismate => phenylpyruvate => phenylalanine (M00024)
  Ornithine biosynthesis, glutamate => ornithine (M00028)
  Citrate cycle, first carbon oxidation, oxaloacetate => 2-oxoglutarate (M00010)
  Glycolysis, core module involving three-carbon compounds (M00002)
  Pentose phosphate pathway, non-oxidative phase, fructose-6P => ribose-5P (M00007)
  Proline biosynthesis, glutamate => proline (M00015)
  Lysine biosynthesis, succinyl-DAP pathway, aspartate => lysine (M00016)
  Isoleucine biosynthesis, threonine => 2-oxobutanoate => isoleucine (M00570)
  Leucine biosynthesis, 2-oxoisovalerate => 2-oxoisocaproate (M00432)
